A KEGG organism pathway
Organism: Chlamydia trachomatis RC-L2/55 (Prokaryotes > Bacteria > Chlamydiota > Chlamydia)
The steps and any description are KEGG's general ones. This genome's genes are matched to them by orthology.
Only part of this genome's gene assignments is listed here.

## Reactions
- 4-Hydroxybenzoate + all-trans-Polyprenyl diphosphate => 4-Hydroxy-3-polyprenylbenzoate. all-trans-Polyprenyl diphosphate + 4-Hydroxybenzoate <=> 4-Hydroxy-3-polyprenylbenzoate + Diphosphate (R05000, EC 2.5.1.39). Catalysed by 4-hydroxybenzoate polyprenyltransferase: ubiA (CTRC55_01130).
- 2-Methoxy-6-all-trans-polyprenyl-1,4-benzoquinol => 5-Methoxy-2-methyl-3-(all-trans-polyprenyl)benzene-1,4-diol. S-Adenosyl-L-methionine + 2-Methoxy-6-all-trans-polyprenyl-1,4-benzoquinol <=> S-Adenosyl-L-homocysteine + 5-Methoxy-2-methyl-3-(all-trans-polyprenyl)benzene-1,4-diol (R09737, EC 2.1.1.201). Catalysed by demethylmenaquinone methyltransferase / 2-methoxy-6-polyprenyl-1,4-benzoquinol methylase: ubiE (CTRC55_02240).
- Demethylmenaquinol => Menaquinol. Demethylmenaquinol + S-Adenosyl-L-methionine <=> Menaquinol + S-Adenosyl-L-homocysteine (R09736, EC 2.1.1.163). Catalysed by demethylmenaquinone methyltransferase / 2-methoxy-6-polyprenyl-1,4-benzoquinol methylase: ubiE.
- 4-Hydroxy-3-polyprenylbenzoate => 2-Polyprenylphenol. 2-Polyprenylphenol + CO2 <=> 4-Hydroxy-3-polyprenylbenzoate (R04985, EC 4.1.1.98). Catalysed by flavin prenyltransferase: CTRC55_01135.
- 3-[(1-Carboxyvinyl)oxy]benzoate => 6-Amino-6-deoxyfutalosine. S-Adenosyl-L-methionine + 3-[(1-Carboxyvinyl)oxy]benzoate + H2O <=> 6-Amino-6-deoxyfutalosine + L-Methionine + HCO3- (R10667, EC 2.5.1.120). Catalysed by aminodeoxyfutalosine synthase: CTRC55_02230.
- Dehypoxanthine futalosine => Cyclic dehypoxanthine futalosine. Dehypoxanthine futalosine + S-Adenosyl-L-methionine <=> Cyclic dehypoxanthine futalosine + 5'-Deoxyadenosine + L-Methionine (R08588, EC 1.21.98.1). Catalysed by cyclic dehypoxanthinyl futalosine synthase: CTRC55_04070.
- 2-Polyprenyl-6-methoxy-1,4-benzoquinone + S-Adenosyl-L-methionine <=> 2-Polyprenyl-3-methyl-6-methoxy-1,4-benzoquinone + S-Adenosyl-L-homocysteine (R08774). Catalysed by demethylmenaquinone methyltransferase / 2-methoxy-6-polyprenyl-1,4-benzoquinol methylase: ubiE.

This pathway is Ubiquinone and other terpenoid-quinone biosynthesis - Chlamydia trachomatis RC-L2/55.
KEGG pathway ctrc00130
Class: Metabolism > Metabolism of cofactors and vitamins
